# Dioxin degradation - Mycobacterium sp. MS1601
KEGG pathway myw00621
Organism: Mycobacterium sp. MS1601 (Prokaryotes > Bacteria > Actinomycetota > Mycobacterium)
The steps and any description are KEGG's general ones. This genome's genes are matched to them by orthology.
Class: Metabolism > Xenobiotics biodegradation and metabolism

Dioxins and dioxin-like compounds, including PCDDs, PCDFs and PCBs, are persistent organic pollutants (POPs) that are resistant to environmental degradation. However, POPs can be degraded by certain microorganisms with acquisition of a novel set of enzymes, such as biphenyl degradation by Paraburkholderia xenovorans LB400 involving four novel enzymes encoded in operon-like structures. DDT, another POP, and carbazol are also known to be degraded in similar pathways.

## Reactions
  2-Hydroxy-2,4-pentadienoate => 4-Hydroxy-2-oxopentanoate. 2-Hydroxy-2,4-pentadienoate + H2O <=> 4-Hydroxy-2-oxopentanoate (R02601, EC 4.2.1.80). Catalysed by 2-keto-4-pentenoate hydratase: BVC93_08920, BVC93_18850.
  4-Hydroxy-2-oxopentanoate => Pyruvate + Acetaldehyde. Acetaldehyde + Pyruvate <=> 4-Hydroxy-2-oxopentanoate (R00750, EC 4.1.3.39). Catalysed by 4-hydroxy 2-oxovalerate aldolase: BVC93_08910, BVC93_16785, BVC93_18840.
  Acetaldehyde => Acetyl-CoA. Acetaldehyde + CoA + NAD+ <=> Acetyl-CoA + NADH + H+ (R00228, EC 1.2.1.10). Catalysed by acetaldehyde dehydrogenase: BVC93_08915, BVC93_16790, BVC93_18845.
  2-Hydroxymuconate <=> gamma-Oxalocrotonate (R03966, EC 5.3.2.6). Catalysed by 4-oxalocrotonate tautomerase: BVC93_14945.

## Compounds on the reference map, across all species
Pyruvate; Acetyl-CoA; Acetaldehyde; Catechol; Anthranilate; Benzoate; 2-Hydroxy-2,4-pentadienoate; Salicylate; 2-Hydroxy-6-oxo-6-phenylhexa-2,4-dienoate; 4-Chlorobenzoate; 2-Hydroxymuconate; Biphenyl-2,3-diol; 4-Chlorophenylacetate; gamma-Oxalocrotonate; 2,2',3-Trihydroxybiphenyl; 4-Hydroxy-2-oxopentanoate; 1,1-Dichloro-2,2-bis(4-chlorophenyl)ethylene; DDT; 4-Chlorobiphenyl; cis-2,3-Dihydro-2,3-dihydroxy-4'-chlorobiphenyl; 2,3-Dihydroxy-4'-chlorobiphenyl; 2-Hydroxy-6-oxo-6-(4'-chlorophenyl)-hexa-2,4-dienoate; Biphenyl; cis-2,3-Dihydro-2,3-dihydroxybiphenyl; 1,1-Dichloro-2-(dihydroxy-4'-chlorophenyl)-2-(4'-chlorophenyl)ethylene; 6-Oxo-2-hydroxy-7-(4'-chlorophenyl)-3,8,8-trichloroocta-2E,4E,7E-trienoate; 2-(4'-Chlorophenyl)-3,3-dichloropropenoate; 2,3,7,8-Tetrachlorodibenzodioxin; Dibenzofuran; 2-Hydroxy-6-oxo-6-(2-hydroxyphenyl)-hexa-2,4-dienoate; Dibenzo-p-dioxin; 2,2',3-Trihydroxydiphenylether; 2-Hydroxy-6-oxo-6-(2-hydroxyphenoxy)-hexa-2,4-dienoate; Carbazole; 2'-Aminobiphenyl-2,3-diol; 2-Hydroxy-6-oxo-(2'-aminophenyl)-hexa-2,4-dienoate; 3,4,3',4'-Tetrachlorobiphenyl; 2-Hydroxy-3-chloropenta-2,4-dienoate; 3,3',4,4',5-Pentachlorobiphenyl; 1,2,3,7,8-Pentachlorodibenzodioxin; 1,2,3,4,7,8-Hexachlorodibenzodioxin; 1,2,3,6,7,8-Hexachlorodibenzodioxin; 1,2,3,7,8,9-Hexachlorodibenzodioxin; 1,2,3,4,6,7,8-Heptachlorodibenzodioxin; 2,3,7,8-Tetrachlorodibenzofuran; 1,2,3,7,8-Pentachlorodibenzofuran; 2,3,4,7,8-Pentachlorodibenzofuran; 1,2,3,4,7,8-Hexachlorodibenzofuran; 1,2,3,7,8,9-Hexachlorodibenzofuran; 1,2,3,6,7,8-Hexachlorodibenzofuran; 2,3,4,6,7,8-Hexachlorodibenzofuran; 1,2,3,4,6,7,8-Heptachlorodibenzofuran; 1,2,3,4,7,8,9-Heptachlorodibenzofuran; 1,2,3,4,6,7,8,9-Octachlorodibenzofuran; 3,4,4',5-Tetrachlorobiphenyl; 3,4,5,3',4',5'-Hexachlorobiphenyl; 2,3,4,3',4'-Pentachlorobiphenyl; 2,3,4,4',5-Pentachlorobiphenyl; 2,3',4,4',5-Pentachlorobiphenyl; 2,3',4,4',5'-Pentachlorobiphenyl; 2,3,3',4,4',5-Hexachlorobiphenyl; 2,3,3',4,4',5'-Hexachlorobiphenyl; 2,3',4,4',5,5'-Hexachlorobiphenyl; 2,3,3',4,4',5,5'-Heptachlorobiphenyl; 1,2,3,4,6,7,8,9-Octachlorodibenzo-p-dioxin; cis-3-[2,2-Dichloro-1-(4-chlorophenyl)vinyl]-6-chlorocyclohexa-3,5-diene-1,2-diol

## Related pathways
  Citrate cycle (TCA cycle); Tyrosine metabolism; Benzoate degradation; Fluorobenzoate degradation; Pyruvate metabolism; Aminobenzoate degradation
